One subsystem of Pseudomonas_putida_KT2440_SEED_model (Fxe/biomodels), a genome-scale metabolic model of Pseudomonas putida KT2440: 9 reactions and 16 genes.
The model file names no subsystems; reactions are grouped by the subsystem or pathway that their identifiers have in BiGG, VMH, KEGG or MetaCyc, so a group may be only a fragment of its pathway.

1. ATP:D-fructose-1-phosphate 6-phosphotransferase, EC 2.7.1.56
   ATP + D-fructose-1-phosphate <=> ADP + H+ + D-fructose-1,6-bisphosphate  (cytosol_0)
   Genes: PP_0794 and unknown gene

2. ATP:6-deoxy-L-galactose 1-phosphotransferase, EC 2.7.1.52
   ATP + L-Fucose <=> ADP + H+ + L-Fucose 1-phosphate  (cytosol_0)
   Genes: PP_0794

3. D-Fructose 1-phosphate D-glyceraldehyde-3-phosphate-lyase, EC 4.1.2.13
   D-fructose-1-phosphate <=> Glycerone-phosphate + D-Glyceraldehyde  (cytosol_0)
   Genes: PP_4960

4. ATP:D-glyceraldehyde 3-phosphotransferase, EC 2.7.1.28
   ATP + D-Glyceraldehyde <=> ADP + H+ + Glyceraldehyde3-phosphate  (cytosol_0)
   Genes: NP_745322.1 or PP_3178

5. L-Fuconate hydro-lyase, EC 4.2.1.68
   L-Fuconate <=> H2O + 2-Dehydro-3-deoxy-L-fuconate  (cytosol_0)
   Genes: NP_744975.1 or PP_2831

6. D-Mannose 6-phosphate 1,6-phosphomutase, EC 5.4.2.8
   D-mannose-6-phosphate <=> D-Mannose1-phosphate  (cytosol_0)
   Genes: PP_1777 or NP_743933.1 or PP_5288

7. GDP:D-mannose-1-phosphate guanylyltransferase, EC 2.7.7.22
   GDP + D-Mannose1-phosphate <=> Phosphate + GDP-mannose  (cytosol_0)
   Genes: (PP_1277 or PP_1776) or (PP_1277 or PP_1776)

8. GDP mannose 4 6 hydro lyase GDP 4 dehydro 6 deoxy D mannose forming, EC 4.2.1.47
   GDP-mannose => H2O + GDP-4-dehydro-D-rhamnose  (cytosol_0)
   Genes: PP_1800 or NP_743954.1 or PP_1799

9. GDP-D-mannose:NAD+ 6-oxidoreductase, EC 1.1.1.132
   H2O + 2 NAD + GDP-mannose <=> 2 NADH + 3 H+ + GDP-D-mannuronate  (cytosol_0)
   Genes: (PP_1288 or NP_743448.1) or (NP_743448.1 or PP_1288)

Genes: PP_1800, NP_743954.1, PP_1799, NP_745322.1, PP_3178, PP_0794, PP_1288, NP_743448.1, PP_4960, PP_1277, PP_1776, NP_744975.1, PP_2831, PP_1777, NP_743933.1, PP_5288

Subsystem: Fructose and mannose metabolism